Path2Models BMID000000141555: Methane metabolism
Organism: Staphylococcus aureus (strain MRSA252)
24 reactions and 32 genes.
The model assigns no subsystems; reactions are grouped by the KEGG pathway of their KEGG reaction, so a group may be only a fragment of its pathway. Arrows are two-way because the pipeline did not curate directions.

1. D-fructose-1,6-bisphosphate D-glyceraldehyde-3-phosphate-lyase (glycerone-phosphate-forming) (MNXR2184_i), EC 4.1.2.13
   D-fructofuranose 1,6-bisphosphate(4-) <-> D-glyceraldehyde 3-phosphate + glycerone phosphate  (intracellular)
   Genes: SAR2213 or SAR2684

2. ATP:glycerone phosphotransferase (MNXR1537_i), EC 2.7.1.29
   H(+) + ADP + glycerone phosphate <-> ATP + glycerone  (intracellular)
   Genes: SAR0660 or SAR0661

3. ATP:D-fructose-6-phosphate 1-phosphotransferase (MNXR39694_i), EC 2.7.1.11
   H(+) + D-fructofuranose 1,6-bisphosphate(4-) + ADP <-> ATP + beta-D-fructofuranose 6-phosphate(2-)  (intracellular)
   Genes: SAR1777 or SAR2596

4. D-Fructose-1,6-bisphosphate 1-phosphohydrolase (MNXR39683_i), EC 3.1.3.11
   H2O + D-fructofuranose 1,6-bisphosphate(4-) <-> beta-D-fructofuranose 6-phosphate(2-) + phosphate  (intracellular)
   Genes: SAR2596 or SAR1777

5. D-arabino-hex-3-ulose-6-phosphate isomerase (MNXR36673_i), EC 5.3.1.27
   beta-D-fructofuranose 6-phosphate(2-) <-> D-arabino-hex-3-ulose 6-phosphate(2-)  (intracellular)
   Genes: SAR0575

6. D-arabino-hex-3-ulose-6-phosphate formaldehyde-lyase (D-ribulose-5-phosphate-forming) (MNXR5933_i), EC 4.1.2.-, 4.1.2.43
   D-ribulose 5-phosphate(2-) + formaldehyde <-> D-arabino-hex-3-ulose 6-phosphate(2-)  (intracellular)
   Genes: SAR0574

7. acetyl-CoA:phosphate acetyltransferase (MNXR4502_i), EC 2.3.1.8
   CoA + acetyl phosphate(2-) <-> acetyl-CoA(4-) + phosphate  (intracellular)
   Genes: SAR0594

8. Acetate:CoA ligase (AMP-forming) (MNXR453_i), EC 6.2.1.1
   diphosphate(3-) + AMP + acetyl-CoA(4-) <-> CoA + acetate + ATP  (intracellular)
   Genes: SAR1811 or SAR2687

9. ATP:acetate phosphotransferase (MNXR390_i), EC 2.7.2.1, 2.7.2.15
   acetyl phosphate(2-) + ADP <-> acetate + ATP  (intracellular)
   Genes: SAR1789

10. pyruvate:ferredoxin 2-oxidoreductase (CoA-acetylating) (MNXR56605_i), EC 1.2.7.-, 1.2.7.1
   H(+) + CO(2) + reduced ferredoxin + acetyl-CoA(4-) <-> CoA + oxidized ferredoxin + pyruvate  (intracellular)
   Genes: SAR0217 or SAR1067 or SAR1068 or SAR1069 or SAR1070 or SAR1596

11. ATP:pyruvate,water phosphotransferase (MNXR4414_i), EC 2.7.9.2
   H2O + pyruvate + ATP <-> 2 H(+) + AMP + phosphoenolpyruvate + phosphate  (intracellular)
   Genes: SAR1776

12. 2-phospho-D-glycerate hydro-lyase (phosphoenolpyruvate-forming) (MNXR1898_i), EC 4.2.1.11
   H2O + phosphoenolpyruvate <-> 2-phospho-D-glycerate  (intracellular)
   Genes: SAR0832

13. 2-Phospho-D-glycerate 2,3-phosphomutase (MNXR4195_i), EC 5.4.2.1, 5.4.2.4
   3-phospho-D-glycerate <-> 2-phospho-D-glycerate  (intracellular)
   Genes: SAR0394 or SAR0831 or SAR0856 or SAR2506

14. phosphate:oxaloacetate carboxy-lyase (adding phosphate;phosphoenolpyruvate-forming) (MNXR4381_i), EC 4.1.1.31
   H(+) + oxaloacetate + phosphate <-> CO(2) + H2O + phosphoenolpyruvate  (intracellular)
   Genes: SAR1871

15. Formate:NAD+ oxidoreductase (MNXR2200_i), EC 1.2.1.2
   formate + NAD(+) <-> NADH(2-) + CO(2)  (intracellular)
   Genes: SAR0178 or SAR2393

16. formate:NADP+ oxidoreductase (MNXR6148_i), EC 1.2.1.2, 1.2.1.43
   formate + NADP(+) <-> CO(2) + NADPH  (intracellular)
   Genes: SAR0178 or SAR2393

17. 3-Phospho-D-glycerate:NAD+ 2-oxidoreductase (MNXR4184_i), EC 1.1.1.95
   H(+) + NADH(2-) + 3-phospho-hydroxypyruvate <-> 3-phospho-D-glycerate + NAD(+)  (intracellular)
   Genes: SAR1801

18. methanol:NAD+ oxidoreductase (MNXR640_i), EC 1.1.1.244
   H(+) + NADH(2-) + formaldehyde <-> methanol + NAD(+)  (intracellular)
   Genes: SAR1344

19. Methanol:oxygen oxidereductase (MNXR10335_i), EC 1.1.3.13
   hydrogen peroxide + formaldehyde <-> methanol + dioxygen  (intracellular)
   Genes: SAR1344

20. methanol:ferricytochrome-c oxidoreductase (MNXR14745_i), EC 1.1.2.7
   2 H(+) + 2 ferrocytochrome c + formaldehyde <-> methanol + 2 ferricytochrome c  (intracellular)
   Genes: SAR1344

21. trimethylamine:electron-transferring flavoprotein oxidoreductase(demethylating) (MNXR59371_i), EC 1.5.8.2
   H2O + Electron-transferring flavoprotein + trimethylamine <-> a reduced electron-transfer flavoprotein + formaldehyde + dimethylaminium  (intracellular)
   Genes: SAR0319

22. 5,10-Methylenetetrahydrofolate:glycine hydroxymethyltransferase (MNXR2619_i), EC 2.1.2.1
   (6R)-5,10-methylenetetrahydrofolate + H2O + glycine <-> L-serine + (6S)-5,6,7,8-tetrahydrofolate  (intracellular)
   Genes: SAR2201 or SAR1614

23. 5,10-methylenetetrahydromethanopterin:glycine hydroxymethyltransferase (MNXR18595_i), EC 2.1.2.-, 2.1.2.1
   H2O + glycine + 5,10-methylenetetrahydromethanopterin(3-) <-> L-serine + 5,6,7,8-tetrahydromethanopterin(3-)  (intracellular)
   Genes: SAR2201

24. L-Serine:glyoxylate aminotransferase (MNXR5465_i), EC 2.6.1.45
   L-serine + glyoxylate <-> glycine + 3-hydroxypyruvate  (intracellular)
   Genes: SAR2201